One subsystem of AGORA2 Capnocytophaga ochracea DSM 7271, a genome-scale metabolic model of Capnocytophaga ochracea DSM 7271, version 2.01: 11 reactions and 10 genes.

1. S-adenosylmethione:2-demthylmenaquinole methyltransferase (menaquinone 8), EC 2.1.1.163
   2-Demethylmenaquinol 8 + S-Adenosyl-L-methionine => S-Adenosyl-L-homocysteine + H+ + Menaquinol 8  (cytosol)
   Genes: 521097.5.peg.1727
   MetaNetX MNXR710

2. S-adenosylmethione:2-demthylmenaquinone methyltransferase (menaquinone 8)
   2-Demethylmenaquinone 8 + S-Adenosyl-L-methionine <=> S-Adenosyl-L-homocysteine + H+ + Menaquinone 8  (cytosol)
   Genes: 521097.5.1727.peg
   MetaNetX MNXR68360

3. isochorismate synthase, EC 5.4.99.6
   chorismate <=> Isochorismate  (cytosol)
   Genes: 521097.5.1755.peg
   MetaNetX MNXR3070

4. 2-succinyl-5-enolpyruvyl-6-hydroxy-3-cyclohexene-1-carboxylic-acid synthase, EC 2.2.1.9
   2-Oxoglutarate + H+ + Isochorismate => 2-Succinyl-5-enolpyruvyl-6-hydroxy-3-cyclohexene-1-carboxylate + CO2  (cytosol)
   Genes: 521097.5.2016.peg
   MetaNetX MNXR57284

5. 2-Octaprenyl-6-methoxy-benzoquinol methylase, EC 2.1.1.201
   2-Octaprenyl-6-methoxy-1,4-benzoquinol + S-Adenosyl-L-methionine => 2-Octaprenyl-3-methyl-6-methoxy- 1,4-benzoquinol + S-Adenosyl-L-homocysteine + H+  (cytosol)
   Genes: 521097.5.peg.1727
   MetaNetX MNXR69584

6. O-succinylbenzoate-CoA synthase, EC 4.2.1.-
   2-Succinyl-6-hydroxy-2,4-cyclohexadiene-1-carboxylate => H2O + o-Succinylbenzoate  (cytosol)
   Genes: 521097.5.1581.peg
   MetaNetX MNXR4945

7. o-succinylbenzoate-CoA ligase, EC 6.2.1.26
   ATP + CoA + o-Succinylbenzoate => AMP + Diphosphate + O-Succinylbenzoyl-CoA  (cytosol)
   Genes: 521097.5.1608.peg
   MetaNetX MNXR4944

8. 1,4-dihydroxy-2-naphthoyl-CoA synthase
   H+ + O-Succinylbenzoyl-CoA => 1,4-Dihydroxy-2-naphthoyl-CoA + H2O  (cytosol)
   Genes: 521097.5.peg.494

9. 1,4-dihydroxy-2-naphthoyl-CoA hydrolase
   1,4-Dihydroxy-2-naphthoyl-CoA + H2O => CoA + 1,4-Dihydroxy-2-naphthoate + H+  (cytosol)
   Genes: 521097.5.1979.peg

10. 1,4-dihydroxy-2-naphthoate octaprenyltransferase
   1,4-Dihydroxy-2-naphthoate + all-trans-Octaprenyl diphosphate => 2-Demethylmenaquinone 8 + CO2 + H+ + Diphosphate  (cytosol)
   Genes: 521097.5.484.peg

11. naphthoate synthase, EC 4.1.3.36
   O-Succinylbenzoyl-CoA => CoA + 1,4-Dihydroxy-2-naphthoate  (cytosol)
   Genes: 521097.5.494.peg
   MetaNetX MNXR3857

Genes: 521097.5.peg.1727, 521097.5.1727.peg, 521097.5.484.peg, 521097.5.peg.494, 521097.5.1755.peg, 521097.5.1979.peg, 521097.5.494.peg, 521097.5.2016.peg, 521097.5.1608.peg, 521097.5.1581.peg

Subsystem: Ubiquinone and other terpenoid-quinone biosynthesis